One subsystem of BY (cumbof/muODE), a genome-scale metabolic model of an organism or community that the file does not name: 3 reactions and 2 genes.

- H+ + Pyruvate + Glyceraldehyde3-phosphate => CO2 + 1-deoxy-D-xylulose5-phosphate in the cytosol. 1-Deoxy-D-xylulose-5-phosphate pyruvate-lyase (carboxylating) (EC 2.2.1.7), encoded by CM170637_1_2246. KEGG R05636; MetaNetX MNXR97831.
- L-Cysteine + a [ThiI sulfur-carrier protein]-L-cysteine => L-Alanine + a ThiI persulfide in the cytosol. RXN-9787 (EC 2.8.1.7), encoded by CM170637_1_745.
- 2 Reducedferredoxin + a ThiI persulfide + Adenylated-ThiS-Proteins => AMP + 2 Oxidizedferredoxin + a [ThiI sulfur-carrier protein]-L-cysteine + C-terminal Gly-NH-CH(2)-C(O)SH residue in the cytosol. RXN-9788 (EC 2.8.1.7), encoded by CM170637_1_745.

Genes: CM170637_1_2246, CM170637_1_745

Subsystem: THIAZOLE-SYN-GS1